One subsystem of AGORA2 Enterococcus faecium HM1074, a genome-scale metabolic model of Enterococcus faecium HM1074, version 2.01: 12 reactions and 13 genes.

1. L-arabinitol:NADP oxidoreductase, EC 1.1.1.21
   L-arabinitol + Nicotinamide adenine dinucleotide phosphate <-> L-arabinose + proton + Nicotinamide adenine dinucleotide phosphate - reduced  (cytosol)
   Genes: SIE_RS12060

2. L-arabinose isomerase, EC 5.3.1.4
   L-arabinose <-> L-Ribulose  (cytosol)
   Genes: SIE_RS09600

3. glucuronate isomerase (D-glucuronate), EC 5.3.1.12
   D-glucuronate <-> D-Fructuronate  (cytosol)
   Genes: SIE_RS16870

4. Mannonate oxidoreductase, EC 1.1.1.57
   D-Mannonate + Nicotinamide adenine dinucleotide <-> D-Fructuronate + proton + Nicotinamide adenine dinucleotide - reduced  (cytosol)
   Genes: SIE_RS10345

5. glucuronate isomerase (D-galacturonate), EC 5.3.1.12
   D-Galacturonate <-> D-Tagaturonate  (cytosol)
   Genes: SIE_RS16870

6. tagaturonate reductase, EC 1.1.1.58
   D-Altronate + Nicotinamide adenine dinucleotide <-> proton + Nicotinamide adenine dinucleotide - reduced + D-Tagaturonate  (cytosol)
   Genes: SIE_RS16880

7. D-mannonate hydrolyase, EC 4.2.1.8
   D-Mannonate -> 2-Dehydro-3-deoxy-D-gluconate + Water  (cytosol)
   Genes: SIE_RS10350

8. 2-dehydro-3-deoxygluconokinase, EC 2.7.1.178, 2.7.1.45
   2-Dehydro-3-deoxy-D-gluconate + ATP -> 2-Dehydro-3-deoxy-D-gluconate 6-phosphate + ADP + proton  (cytosol)
   Genes: SIE_RS04915

9. L-ribulose-5-phosphate 3-epimerase, EC 5.1.3.22, 5.-.-.-
   L-Ribulose 5-phosphate <-> L-Xylulose 5-phosphate  (cytosol)
   Genes: 1157448.3.2522_38.peg

10. L-ribulose-phosphate 4-epimerase, EC 5.1.3.4
   L-Ribulose 5-phosphate <-> D-xylulose 5-phosphate(2-)  (cytosol)
   Genes: SIE_RS09595 or SIE_RS12335 or SIE_RS08040

11. Rhamnulokinase, EC 2.7.1.5
   ATP + L-xylulose <-> ADP + proton + L-Xylulose 1-phosphate  (cytosol)
   Genes: SIE_RS04880

12. xylose isomerase, EC 5.3.1.5
   aldehydo-D-xylose <-> D-xylulose  (cytosol)
   Genes: SIE_RS07465

Genes: SIE_RS12060, SIE_RS09600, SIE_RS04915, SIE_RS16870, SIE_RS10345, SIE_RS10350, 1157448.3.2522_38.peg, SIE_RS09595, SIE_RS12335, SIE_RS08040, SIE_RS04880, SIE_RS16880, SIE_RS07465

Subsystem: Pentose and glucuronate interconversions